Metabolic pathways - Bacillus sp. JS (part 2 of 8)
KEGG pathway bjs01100
Organism: Bacillus sp. JS (Prokaryotes > Bacteria > Bacilli > Bacillus)
Projected from a reference pathway through KEGG orthologs, so not all of it need apply to this organism.

## Glycolysis (Embden-Meyerhof pathway), glucose => pyruvate (module M00001, complete in this genome)
5. Glycerone phosphate <=> D-Glyceraldehyde 3-phosphate. D-Glyceraldehyde 3-phosphate <=> Glycerone phosphate (R01015, EC 5.3.1.1). Catalysed by triosephosphate isomerase (TIM): MY9_3435.
6. D-Glyceraldehyde 3-phosphate <=> 3-Phospho-D-glyceroyl phosphate. D-Glyceraldehyde 3-phosphate + Orthophosphate + NAD+ <=> 3-Phospho-D-glyceroyl phosphate + NADH + H+ (R01061, EC 1.2.1.12, 1.2.1.59). Catalysed by glyceraldehyde 3-phosphate dehydrogenase (phosphorylating): MY9_3439; glyceraldehyde-3-phosphate dehydrogenase (NAD(P)+) (phosphorylating): MY9_2893. Alternatively: D-Glyceraldehyde 3-phosphate + Orthophosphate + NADP+ <=> 3-Phospho-D-glyceroyl phosphate + NADPH + H+ (R01063, EC 1.2.1.59). Catalysed by glyceraldehyde-3-phosphate dehydrogenase (NAD(P)+) (phosphorylating): MY9_2893.
7. 3-Phospho-D-glyceroyl phosphate <=> 3-Phospho-D-glycerate. ATP + 3-Phospho-D-glycerate <=> ADP + 3-Phospho-D-glyceroyl phosphate (R01512, EC 2.7.2.3). Catalysed by phosphoglycerate kinase: MY9_3436.
8. 3-Phospho-D-glycerate <=> 2-Phospho-D-glycerate. 2-Phospho-D-glycerate <=> 3-Phospho-D-glycerate (R01518, EC 5.4.2.12). Catalysed by 2,3-bisphosphoglycerate-independent phosphoglycerate mutase: MY9_3434.
9. 2-Phospho-D-glycerate <=> Phosphoenolpyruvate. 2-Phospho-D-glycerate <=> Phosphoenolpyruvate + H2O (R00658, EC 4.2.1.11). Catalysed by enolase 1/2/3: MY9_3433.
10. Phosphoenolpyruvate <=> Pyruvate. ATP + Pyruvate <=> ADP + Phosphoenolpyruvate (R00200, EC 2.7.1.40). Catalysed by pyruvate kinase: MY9_2911.

## Histidine biosynthesis, PRPP => histidine (module M00026, complete in this genome)
1. 5-Phospho-alpha-D-ribose 1-diphosphate <=> 1-(5-Phospho-D-ribosyl)-ATP. 1-(5-Phospho-D-ribosyl)-ATP + Diphosphate <=> ATP + 5-Phospho-alpha-D-ribose 1-diphosphate (R01071, EC 2.4.2.17). Catalysed by ATP phosphoribosyltransferase: MY9_3540; ATP phosphoribosyltransferase regulatory subunit: MY9_3541.
2. 1-(5-Phospho-D-ribosyl)-ATP <=> Phosphoribosyl-AMP. 1-(5-Phospho-D-ribosyl)-ATP + H2O <=> Phosphoribosyl-AMP + Diphosphate (R04035, EC 3.6.1.31). Catalysed by phosphoribosyl-AMP cyclohydrolase / phosphoribosyl-ATP pyrophosphohydrolase: MY9_3534.
3. Phosphoribosyl-AMP <=> 5-(5-Phospho-D-ribosylaminoformimino)-1-(5-phosphoribosyl)-imidazole-4-carboxamide. Phosphoribosyl-AMP + H2O <=> 5-(5-Phospho-D-ribosylaminoformimino)-1-(5-phosphoribosyl)-imidazole-4-carboxamide (R04037, EC 3.5.4.19). Catalysed by phosphoribosyl-AMP cyclohydrolase / phosphoribosyl-ATP pyrophosphohydrolase: MY9_3534.
4. 5-(5-Phospho-D-ribosylaminoformimino)-1-(5-phosphoribosyl)-imidazole-4-carboxamide <=> N-(5'-Phospho-D-1'-ribulosylformimino)-5-amino-1-(5''-phospho-D-ribosyl)-4-imidazolecarboxamide (R04640, EC 5.3.1.16). Catalysed by phosphoribosylformimino-5-aminoimidazole carboxamide ribotide isomerase: MY9_3536.
5. N-(5'-Phospho-D-1'-ribulosylformimino)-5-amino-1-(5''-phospho-D-ribosyl)-4-imidazolecarboxamide <=> D-erythro-1-(Imidazol-4-yl)glycerol 3-phosphate. N-(5'-Phospho-D-1'-ribulosylformimino)-5-amino-1-(5''-phospho-D-ribosyl)-4-imidazolecarboxamide + L-Glutamine <=> D-erythro-1-(Imidazol-4-yl)glycerol 3-phosphate + 1-(5'-Phosphoribosyl)-5-amino-4-imidazolecarboxamide + L-Glutamate (R04558, EC 4.3.2.10). Catalysed by imidazole glycerol-phosphate synthase subunit HisF: MY9_3535; imidazole glycerol-phosphate synthase subunit HisH: MY9_3537.
6. D-erythro-1-(Imidazol-4-yl)glycerol 3-phosphate <=> 3-(Imidazol-4-yl)-2-oxopropyl phosphate. D-erythro-1-(Imidazol-4-yl)glycerol 3-phosphate <=> 3-(Imidazol-4-yl)-2-oxopropyl phosphate + H2O (R03457, EC 4.2.1.19). Catalysed by imidazoleglycerol-phosphate dehydratase: MY9_3538.
7. 3-(Imidazol-4-yl)-2-oxopropyl phosphate <=> L-Histidinol phosphate. L-Histidinol phosphate + 2-Oxoglutarate <=> 3-(Imidazol-4-yl)-2-oxopropyl phosphate + L-Glutamate (R03243, EC 2.6.1.9). Catalysed by histidinol-phosphate aminotransferase: MY9_2268.
8. L-Histidinol phosphate <=> L-Histidinol. L-Histidinol phosphate + H2O <=> L-Histidinol + Orthophosphate (R03013, EC 3.1.3.15). Catalysed by histidinol-phosphatase (PHP family): MY9_2962.
9. L-Histidinol <=> L-Histidinal. L-Histidinol + NAD+ <=> L-Histidinal + NADH + H+ (R03012, EC 1.1.1.23). Catalysed by histidinol dehydrogenase: MY9_3539.
10. L-Histidinal <=> L-Histidine. L-Histidinal + H2O + NAD+ <=> L-Histidine + NADH + H+ (R01163, EC 1.1.1.23). Catalysed by histidinol dehydrogenase: MY9_3539.

## Lysine biosynthesis, acetyl-DAP pathway, aspartate => lysine (module M00525, complete in this genome)
1. L-Aspartate <=> 4-Phospho-L-aspartate. ATP + L-Aspartate <=> ADP + 4-Phospho-L-aspartate (R00480, EC 2.7.2.4). Catalysed by aspartate kinase: MY9_0395, MY9_1824, MY9_2838.
2. 4-Phospho-L-aspartate <=> L-Aspartate 4-semialdehyde. L-Aspartate 4-semialdehyde + Orthophosphate + NADP+ <=> 4-Phospho-L-aspartate + NADPH + H+ (R02291, EC 1.2.1.11). Catalysed by aspartate-semialdehyde dehydrogenase: MY9_1823.
3. L-Aspartate 4-semialdehyde <=> (2S,4S)-4-Hydroxy-2,3,4,5-tetrahydrodipicolinate. L-Aspartate 4-semialdehyde + Pyruvate <=> (2S,4S)-4-Hydroxy-2,3,4,5-tetrahydrodipicolinate + H2O (R10147, EC 4.3.3.7). Catalysed by 4-hydroxy-tetrahydrodipicolinate synthase: MY9_0547, MY9_1825.
4. (2S,4S)-4-Hydroxy-2,3,4,5-tetrahydrodipicolinate <=> 2,3,4,5-Tetrahydrodipicolinate. 2,3,4,5-Tetrahydrodipicolinate + NAD+ + H2O <=> (2S,4S)-4-Hydroxy-2,3,4,5-tetrahydrodipicolinate + NADH + H+ (R04198, EC 1.17.1.8). Catalysed by 4-hydroxy-tetrahydrodipicolinate reductase: MY9_2254. Alternatively: 2,3,4,5-Tetrahydrodipicolinate + NADP+ + H2O <=> (2S,4S)-4-Hydroxy-2,3,4,5-tetrahydrodipicolinate + NADPH + H+ (R04199, EC 1.17.1.8). Catalysed by 4-hydroxy-tetrahydrodipicolinate reductase: MY9_2254.
5. 2,3,4,5-Tetrahydrodipicolinate <=> N-Acetyl-L-2-amino-6-oxopimelate. 2,3,4,5-Tetrahydrodipicolinate + Acetyl-CoA + H2O <=> N-Acetyl-L-2-amino-6-oxopimelate + CoA (R04364, EC 2.3.1.89). Catalysed by tetrahydrodipicolinate N-acetyltransferase: MY9_1554.
6. N-Acetyl-L-2-amino-6-oxopimelate <=> N6-Acetyl-LL-2,6-diaminoheptanedioate. N6-Acetyl-LL-2,6-diaminoheptanedioate + 2-Oxoglutarate <=> N-Acetyl-L-2-amino-6-oxopimelate + L-Glutamate (R04467, EC 2.6.1.-). Catalysed by aminotransferase: MY9_1536.
7. N6-Acetyl-LL-2,6-diaminoheptanedioate <=> LL-2,6-Diaminoheptanedioate. N6-Acetyl-LL-2,6-diaminoheptanedioate + H2O <=> Acetate + LL-2,6-Diaminoheptanedioate (R02733, EC 3.5.1.47). Catalysed by N-acetyldiaminopimelate deacetylase: MY9_1555.
8. LL-2,6-Diaminoheptanedioate <=> meso-2,6-Diaminoheptanedioate (R02735, EC 5.1.1.7). Catalysed by diaminopimelate epimerase: MY9_3230.
9. meso-2,6-Diaminoheptanedioate <=> L-Lysine. meso-2,6-Diaminoheptanedioate <=> L-Lysine + CO2 (R00451, EC 4.1.1.20). Catalysed by diaminopimelate decarboxylase: MY9_2352.

## Methionine biosynthesis, aspartate => homoserine => methionine (module M00017, complete in this genome)
1. L-Aspartate <=> 4-Phospho-L-aspartate. Reaction R00480 (MY9_0395, MY9_1824, MY9_2838), as in step 1 of module M00525.
2. 4-Phospho-L-aspartate <=> L-Aspartate 4-semialdehyde. Reaction R02291 (MY9_1823), as in step 2 of module M00525.
3. L-Aspartate 4-semialdehyde <=> L-Homoserine. L-Homoserine + NAD+ <=> L-Aspartate 4-semialdehyde + NADH + H+ (R01773, EC 1.1.1.3). Catalysed by homoserine dehydrogenase: MY9_3239. Alternatively: L-Homoserine + NADP+ <=> L-Aspartate 4-semialdehyde + NADPH + H+ (R01775, EC 1.1.1.3). Catalysed by homoserine dehydrogenase: MY9_3239.
4. L-Homoserine <=> O-Succinyl-L-homoserine. Succinyl-CoA + L-Homoserine <=> CoA + O-Succinyl-L-homoserine (R01777, EC 2.3.1.46). Catalysed by homoserine O-succinyltransferase/O-acetyltransferase: MY9_2193.
5. O-Succinyl-L-homoserine <=> L-Cystathionine. O-Succinyl-L-homoserine + L-Cysteine <=> L-Cystathionine + Succinate (R03260, EC 2.5.1.48). Catalysed by cystathionine gamma-synthase: MY9_1295.
6. From the product of step 3: L-Homoserine <=> O-Phospho-L-homoserine. ATP + L-Homoserine <=> ADP + O-Phospho-L-homoserine (R01771, EC 2.7.1.39). Catalysed by homoserine kinase: MY9_3237.
7. O-Phospho-L-homoserine <=> L-Cystathionine. Reaction R13363. No gene is listed for this step.
8. L-Cystathionine <=> L-Homocysteine. L-Cystathionine + H2O <=> L-Homocysteine + Ammonia + Pyruvate (R01286, EC 4.4.1.13). Catalysed by cysteine-S-conjugate beta-lyase: MY9_1296; cysteine-S-conjugate beta-lyase: MY9_3155.
9. L-Homocysteine <=> L-Methionine. 5-Methyltetrahydrofolate + L-Homocysteine <=> Tetrahydrofolate + L-Methionine (R00946, EC 2.1.1.13). Catalysed by methionine synthase / methylenetetrahydrofolate reductase (NADH): MY9_1199. Alternatively: 5-Methyltetrahydropteroyltri-L-glutamate + L-Homocysteine <=> Tetrahydropteroyltri-L-glutamate + L-Methionine (R04405, EC 2.1.1.14). Catalysed by 5-methyltetrahydropteroyltriglutamate--homocysteine methyltransferase: MY9_1445.

## Riboflavin biosynthesis, plants and bacteria, GTP => riboflavin/FMN/FAD (module M00125, complete in this genome)
1. GTP <=> 2,5-Diamino-6-(5-phospho-D-ribosylamino)pyrimidin-4(3H)-one. GTP + 4 H2O <=> Formate + 2,5-Diamino-6-(5-phospho-D-ribosylamino)pyrimidin-4(3H)-one + 2 Orthophosphate (R00425, EC 3.5.4.25). Catalysed by 3,4-dihydroxy 2-butanone 4-phosphate synthase / GTP cyclohydrolase II: MY9_2339.
2. 2,5-Diamino-6-(5-phospho-D-ribosylamino)pyrimidin-4(3H)-one <=> 5-Amino-6-(5'-phosphoribosylamino)uracil. 2,5-Diamino-6-(5-phospho-D-ribosylamino)pyrimidin-4(3H)-one + H2O <=> 5-Amino-6-(5'-phosphoribosylamino)uracil + Ammonia (R03459, EC 3.5.4.26). Catalysed by diaminohydroxyphosphoribosylaminopyrimidine deaminase / 5-amino-6-(5-phosphoribosylamino)uracil reductase: MY9_2341.
3. 5-Amino-6-(5'-phosphoribosylamino)uracil <=> 5-Amino-6-(5'-phospho-D-ribitylamino)uracil. 5-Amino-6-(5'-phospho-D-ribitylamino)uracil + NADP+ <=> 5-Amino-6-(5'-phosphoribosylamino)uracil + NADPH + H+ (R03458, EC 1.1.1.193). Catalysed by diaminohydroxyphosphoribosylaminopyrimidine deaminase / 5-amino-6-(5-phosphoribosylamino)uracil reductase: MY9_2341.
4. 5-Amino-6-(5'-phospho-D-ribitylamino)uracil <=> 5-Amino-6-(1-D-ribitylamino)uracil. 5-Amino-6-(5'-phospho-D-ribitylamino)uracil + H2O <=> 5-Amino-6-(1-D-ribitylamino)uracil + Orthophosphate (R07280, EC 3.1.3.104). Catalysed by 5-amino-6-(5-phospho-D-ribitylamino)uracil phosphatase: MY9_0422, MY9_1214, MY9_3642.
5. New starting compound: D-Ribulose 5-phosphate <=> L-3,4-Dihydroxybutan-2-one 4-phosphate. D-Ribulose 5-phosphate <=> L-3,4-Dihydroxybutan-2-one 4-phosphate + Formate (R07281, EC 4.1.99.12). Catalysed by 3,4-dihydroxy 2-butanone 4-phosphate synthase / GTP cyclohydrolase II: MY9_2339.
6. 5-Amino-6-(1-D-ribitylamino)uracil + L-3,4-Dihydroxybutan-2-one 4-phosphate <=> 6,7-Dimethyl-8-(D-ribityl)lumazine. 5-Amino-6-(1-D-ribitylamino)uracil + L-3,4-Dihydroxybutan-2-one 4-phosphate <=> 6,7-Dimethyl-8-(D-ribityl)lumazine + 2 H2O + Orthophosphate (R04457, EC 2.5.1.78). Catalysed by 6,7-dimethyl-8-ribityllumazine synthase: MY9_2338.
7. 6,7-Dimethyl-8-(D-ribityl)lumazine <=> Riboflavin. 2 6,7-Dimethyl-8-(D-ribityl)lumazine <=> Riboflavin + 5-Amino-6-(1-D-ribitylamino)uracil (R00066, EC 2.5.1.9). Catalysed by riboflavin synthase: MY9_2340.
8. Riboflavin <=> FMN. ATP + Riboflavin <=> ADP + FMN (R00549, EC 2.7.1.26). Catalysed by riboflavin kinase: MY9_2928; riboflavin kinase / FMN adenylyltransferase: MY9_1814.
9. FMN <=> FAD. ATP + FMN <=> Diphosphate + FAD (R00161, EC 2.7.7.2). Catalysed by riboflavin kinase / FMN adenylyltransferase: MY9_1814.

## Gluconeogenesis, oxaloacetate => fructose-6P (module M00003, complete in this genome)
1. Oxaloacetate <=> Phosphoenolpyruvate. ATP + Oxaloacetate <=> ADP + Phosphoenolpyruvate + CO2 (R00341, EC 4.1.1.49). Catalysed by phosphoenolpyruvate carboxykinase (ATP): MY9_3059.
2. Phosphoenolpyruvate <=> 2-Phospho-D-glycerate. Reaction R00658 (MY9_3433), as in step 9 of module M00001.
3. 2-Phospho-D-glycerate <=> 3-Phospho-D-glycerate. Reaction R01518 (MY9_3434), as in step 8 of module M00001.
4. 3-Phospho-D-glycerate <=> 3-Phospho-D-glyceroyl phosphate. Reaction R01512 (MY9_3436), as in step 7 of module M00001.
5. 3-Phospho-D-glyceroyl phosphate <=> D-Glyceraldehyde 3-phosphate. Reaction R01061 (MY9_3439, MY9_2893), as in step 6 of module M00001. Alternatively: Reaction R01063 (MY9_2893), as in step 6 of module M00001.
6. D-Glyceraldehyde 3-phosphate <=> Glycerone phosphate. Reaction R01015 (MY9_3435), as in step 5 of module M00001.
7. Glycerone phosphate + D-Glyceraldehyde 3-phosphate <=> D-Fructose 1,6-bisphosphate. Reaction R01068 (MY9_3795), as in step 4 of module M00001.
8. D-Fructose 1,6-bisphosphate <=> D-Fructose 6-phosphate. D-Fructose 1,6-bisphosphate + H2O <=> D-Fructose 6-phosphate + Orthophosphate (R00762, EC 3.1.3.11). Catalysed by fructose-1,6-bisphosphatase II: MY9_3792; fructose-1,6-bisphosphatase III: MY9_4150.

## Menaquinone biosynthesis, chorismate (+ polyprenyl-PP) => menaquinol (module M00116, complete in this genome)
1. Chorismate <=> Isochorismate (R01717, EC 5.4.4.2). Catalysed by isochorismate synthase: MY9_3211; menaquinone-specific isochorismate synthase: MY9_3087.
2. Isochorismate <=> 2-Succinyl-5-enolpyruvyl-6-hydroxy-3-cyclohexene-1-carboxylate. Isochorismate + 2-Oxoglutarate <=> 2-Succinyl-5-enolpyruvyl-6-hydroxy-3-cyclohexene-1-carboxylate + CO2 (R08165, EC 2.2.1.9). Catalysed by 2-succinyl-5-enolpyruvyl-6-hydroxy-3-cyclohexene-1-carboxylate synthase: MY9_3086.
3. 2-Succinyl-5-enolpyruvyl-6-hydroxy-3-cyclohexene-1-carboxylate <=> (1R,6R)-6-Hydroxy-2-succinylcyclohexa-2,4-diene-1-carboxylate. 2-Succinyl-5-enolpyruvyl-6-hydroxy-3-cyclohexene-1-carboxylate <=> (1R,6R)-6-Hydroxy-2-succinylcyclohexa-2,4-diene-1-carboxylate + Pyruvate (R08166, EC 4.2.99.20). Catalysed by 2-succinyl-6-hydroxy-2,4-cyclohexadiene-1-carboxylate synthase: MY9_3085.
4. (1R,6R)-6-Hydroxy-2-succinylcyclohexa-2,4-diene-1-carboxylate <=> 2-Succinylbenzoate. 2-Succinylbenzoate + H2O <=> (1R,6R)-6-Hydroxy-2-succinylcyclohexa-2,4-diene-1-carboxylate (R04031, EC 4.2.1.113). Catalysed by o-succinylbenzoate synthase: MY9_3082.
5. 2-Succinylbenzoate <=> 2-Succinylbenzoyl-CoA. ATP + 2-Succinylbenzoate + CoA <=> AMP + Diphosphate + 2-Succinylbenzoyl-CoA (R04030, EC 6.2.1.26). Catalysed by o-succinylbenzoate---CoA ligase: MY9_3083.
6. 2-Succinylbenzoyl-CoA <=> 1,4-Dihydroxy-2-naphthoyl-CoA. 2-Succinylbenzoyl-CoA <=> 1,4-Dihydroxy-2-naphthoyl-CoA + H2O (R07263, EC 4.1.3.36). Catalysed by naphthoate synthase: MY9_3084.
7. 1,4-Dihydroxy-2-naphthoyl-CoA <=> 1,4-Dihydroxy-2-naphthoate. 1,4-Dihydroxy-2-naphthoyl-CoA + H2O <=> 1,4-Dihydroxy-2-naphthoate + CoA (R07262, EC 3.1.2.28). Catalysed by 1,4-dihydroxy-2-naphthoyl-CoA hydrolase: MY9_3179.
8. 1,4-Dihydroxy-2-naphthoate + all-trans-Polyprenyl diphosphate <=> Demethylmenaquinol. all-trans-Polyprenyl diphosphate + 1,4-Dihydroxy-2-naphthoate <=> Demethylmenaquinol + Diphosphate + CO2 (R10757, EC 2.5.1.74). Catalysed by 1,4-dihydroxy-2-naphthoate polyprenyltransferase: MY9_3958.
9. Demethylmenaquinol <=> Menaquinol. Demethylmenaquinol + S-Adenosyl-L-methionine <=> Menaquinol + S-Adenosyl-L-homocysteine (R09736, EC 2.1.1.163). Catalysed by demethylmenaquinone methyltransferase / 2-methoxy-6-polyprenyl-1,4-benzoquinol methylase: MY9_2282.

## C5 isoprenoid biosynthesis, non-mevalonate pathway (module M00096, complete in this genome)
1. D-Glyceraldehyde 3-phosphate + Pyruvate <=> 1-Deoxy-D-xylulose 5-phosphate. Pyruvate + D-Glyceraldehyde 3-phosphate <=> 1-Deoxy-D-xylulose 5-phosphate + CO2 (R05636, EC 2.2.1.7). Catalysed by 1-deoxy-D-xylulose-5-phosphate synthase: MY9_2448.
2. 1-Deoxy-D-xylulose 5-phosphate <=> 2-C-Methyl-D-erythritol 4-phosphate. 2-C-Methyl-D-erythritol 4-phosphate + NADP+ <=> 1-Deoxy-D-xylulose 5-phosphate + NADPH + H+ (R05688, EC 1.1.1.267). Catalysed by 1-deoxy-D-xylulose-5-phosphate reductoisomerase: MY9_1802.
3. 2-C-Methyl-D-erythritol 4-phosphate <=> 4-(Cytidine 5'-diphospho)-2-C-methyl-D-erythritol. 2-C-Methyl-D-erythritol 4-phosphate + CTP <=> 4-(Cytidine 5'-diphospho)-2-C-methyl-D-erythritol + Diphosphate (R05633, EC 2.7.7.60). Catalysed by 2-C-methyl-D-erythritol 4-phosphate cytidylyltransferase: MY9_0089.
4. 4-(Cytidine 5'-diphospho)-2-C-methyl-D-erythritol <=> 2-Phospho-4-(cytidine 5'-diphospho)-2-C-methyl-D-erythritol. 4-(Cytidine 5'-diphospho)-2-C-methyl-D-erythritol + ATP <=> 2-Phospho-4-(cytidine 5'-diphospho)-2-C-methyl-D-erythritol + ADP (R05634, EC 2.7.1.148). Catalysed by 4-diphosphocytidyl-2-C-methyl-D-erythritol kinase: MY9_0045.
5. 2-Phospho-4-(cytidine 5'-diphospho)-2-C-methyl-D-erythritol <=> 2-C-Methyl-D-erythritol 2,4-cyclodiphosphate. 2-Phospho-4-(cytidine 5'-diphospho)-2-C-methyl-D-erythritol <=> 2-C-Methyl-D-erythritol 2,4-cyclodiphosphate + CMP (R05637, EC 4.6.1.12). Catalysed by 2-C-methyl-D-erythritol 2,4-cyclodiphosphate synthase: MY9_0090.
6. 2-C-Methyl-D-erythritol 2,4-cyclodiphosphate <=> 1-Hydroxy-2-methyl-2-butenyl 4-diphosphate. 2-C-Methyl-D-erythritol 2,4-cyclodiphosphate + 2 Reduced ferredoxin <=> 1-Hydroxy-2-methyl-2-butenyl 4-diphosphate + H2O + 2 Oxidized ferredoxin (R08689, EC 1.17.7.1). Catalysed by (E)-4-hydroxy-3-methylbut-2-enyl-diphosphate synthase: MY9_2530. Alternatively: 1-Hydroxy-2-methyl-2-butenyl 4-diphosphate + H2O + Oxidized flavodoxin <=> 2-C-Methyl-D-erythritol 2,4-cyclodiphosphate + Reduced flavodoxin (R10859, EC 1.17.7.3). Catalysed by (E)-4-hydroxy-3-methylbut-2-enyl-diphosphate synthase: MY9_2530.
7. 1-Hydroxy-2-methyl-2-butenyl 4-diphosphate <=> Isopentenyl diphosphate. 1-Hydroxy-2-methyl-2-butenyl 4-diphosphate + 2 Reduced ferredoxin + 2 H+ <=> Isopentenyl diphosphate + 2 Oxidized ferredoxin + H2O (R05884, EC 1.17.7.4). Catalysed by 4-hydroxy-3-methylbut-2-en-1-yl diphosphate reductase: MY9_2539.
8. Isopentenyl diphosphate <=> Dimethylallyl diphosphate (R01123, EC 5.3.3.2). Catalysed by isopentenyl-diphosphate Delta-isomerase: MY9_2297.

## Heme biosynthesis, bacteria, glutamyl-tRNA => coproporphyrin III => heme (module M00926, complete in this genome)
1. L-Glutamyl-tRNA(Glu) <=> (S)-4-Amino-5-oxopentanoate. L-Glutamyl-tRNA(Glu) + NADPH + H+ <=> (S)-4-Amino-5-oxopentanoate + tRNA(Glu) + NADP+ (R04109, EC 1.2.1.70). Catalysed by glutamyl-tRNA reductase: MY9_2802.
2. (S)-4-Amino-5-oxopentanoate <=> 5-Aminolevulinate. 5-Aminolevulinate <=> (S)-4-Amino-5-oxopentanoate (R02272, EC 5.4.3.8). Catalysed by glutamate-1-semialdehyde 2,1-aminomutase: MY9_0960, MY9_2797.
3. 5-Aminolevulinate <=> Porphobilinogen. 2 5-Aminolevulinate <=> Porphobilinogen + 2 H2O (R00036, EC 4.2.1.24). Catalysed by porphobilinogen synthase: MY9_2798.
4. Porphobilinogen <=> Hydroxymethylbilane. 4 Porphobilinogen + H2O <=> Hydroxymethylbilane + 4 Ammonia (R00084, EC 2.5.1.61). Catalysed by hydroxymethylbilane synthase: MY9_2800.
5. Hydroxymethylbilane <=> Uroporphyrinogen III. Hydroxymethylbilane <=> Uroporphyrinogen III + H2O (R03165, EC 4.2.1.75). Catalysed by uroporphyrinogen-III synthase: MY9_1336, MY9_2799; uroporphyrinogen III methyltransferase / synthase: MY9_0338.
6. Uroporphyrinogen III <=> Coproporphyrinogen III. Uroporphyrinogen III <=> Coproporphyrinogen III + 4 CO2 (R03197, EC 4.1.1.37). Catalysed by uroporphyrinogen decarboxylase: MY9_1112.
7. Coproporphyrinogen III <=> Coproporphyrin III. Coproporphyrinogen III + 3 Oxygen <=> Coproporphyrin III + 3 Hydrogen peroxide (R04178, EC 1.3.3.15). Catalysed by protoporphyrinogen/coproporphyrinogen III oxidase: MY9_1115.
8. Coproporphyrin III <=> Fe-coproporphyrin III. Fe-coproporphyrin III + 2 H+ <=> Coproporphyrin III + Fe2+ (R11329, EC 4.99.1.9). Catalysed by protoporphyrin/coproporphyrin ferrochelatase: MY9_1114.
9. Fe-coproporphyrin III <=> Heme. Fe-coproporphyrin III + 2 Hydrogen peroxide <=> Heme + 2 CO2 + 4 H2O (R11522, EC 1.3.98.5). Catalysed by hydrogen peroxide-dependent heme synthase: MY9_3858.

## Thiamine biosynthesis, prokaryotes, AIR (+ DXP/glycine) => TMP/TPP (module M00895, complete in this genome)
1. Sulfur-carrier protein <=> Adenylyl-[sulfur-carrier protein]. Sulfur-carrier protein + ATP <=> Adenylyl-[sulfur-carrier protein] + Diphosphate (R07459, EC 2.7.7.73). Catalysed by sulfur carrier protein ThiS adenylyltransferase: MY9_1275.
2. Adenylyl-[sulfur-carrier protein] <=> Thiocarboxy-[sulfur-carrier protein]. [Enzyme]-S-sulfanylcysteine + Adenylyl-[sulfur-carrier protein] + Reduced acceptor <=> AMP + Thiocarboxy-[sulfur-carrier protein] + [Enzyme]-cysteine + Acceptor (R07461, EC 2.8.1.4). Catalysed by tRNA uracil 4-sulfurtransferase: MY9_2958.
3. New starting compound: Glycine <=> Iminoglycine. Glycine + Oxygen <=> Iminoglycine + Hydrogen peroxide (R07463, EC 1.4.3.19). Catalysed by glycine oxidase: MY9_1272.
4. 1-Deoxy-D-xylulose 5-phosphate + Iminoglycine + Thiocarboxy-[sulfur-carrier protein] <=> 2-[(2R,5Z)-2-Carboxy-4-methylthiazol-5(2H)-ylidene]ethyl phosphate. 1-Deoxy-D-xylulose 5-phosphate + Iminoglycine + Thiocarboxy-[sulfur-carrier protein] <=> 2-[(2R,5Z)-2-Carboxy-4-methylthiazol-5(2H)-ylidene]ethyl phosphate + Sulfur-carrier protein + 2 H2O (R10247, EC 2.8.1.10). Catalysed by thiazole synthase: MY9_1274.
5. 2-[(2R,5Z)-2-Carboxy-4-methylthiazol-5(2H)-ylidene]ethyl phosphate <=> 2-(2-Carboxy-4-methylthiazol-5-yl)ethyl phosphate (R09977, EC 5.3.99.10). Catalysed by thiazole tautomerase (transcriptional regulator TenI): MY9_1271.
6. New starting compound: Aminoimidazole ribotide <=> 4-Amino-2-methyl-5-(phosphooxymethyl)pyrimidine. Aminoimidazole ribotide + S-Adenosyl-L-methionine <=> 4-Amino-2-methyl-5-(phosphooxymethyl)pyrimidine + 5'-Deoxyadenosine + L-Methionine + Formate + CO (R03472, EC 4.1.99.17). Catalysed by phosphomethylpyrimidine synthase: MY9_0970.
7. 4-Amino-2-methyl-5-(phosphooxymethyl)pyrimidine <=> 4-Amino-5-hydroxymethyl-2-methylpyrimidine diphosphate. ATP + 4-Amino-2-methyl-5-(phosphooxymethyl)pyrimidine <=> ADP + 4-Amino-5-hydroxymethyl-2-methylpyrimidine diphosphate (R04509, EC 2.7.4.7). Catalysed by hydroxymethylpyrimidine/phosphomethylpyrimidine kinase: MY9_1276.
8. 4-Amino-5-hydroxymethyl-2-methylpyrimidine diphosphate + 2-(2-Carboxy-4-methylthiazol-5-yl)ethyl phosphate <=> Thiamin monophosphate. 4-Amino-5-hydroxymethyl-2-methylpyrimidine diphosphate + 2-(2-Carboxy-4-methylthiazol-5-yl)ethyl phosphate <=> Thiamin monophosphate + Diphosphate + CO2 (R10712, EC 2.5.1.3). Catalysed by thiamine-phosphate pyrophosphorylase: MY9_3924.
9. Thiamin monophosphate <=> Thiamin diphosphate. ATP + Thiamin monophosphate <=> ADP + Thiamin diphosphate (R00617, EC 2.7.4.16). Catalysed by thiamine-monophosphate kinase: MY9_0653.

## Deoxyribonucleotide biosynthesis, ADP/GDP/CDP/UDP => dATP/dGTP/dCTP/dUTP (module M00053, complete in this genome)
1. ADP <=> dADP. dADP + Thioredoxin disulfide + H2O <=> Thioredoxin + ADP (R02017, EC 1.17.4.1). Catalysed by ribonucleoside-diphosphate reductase alpha chain: MY9_1889; ribonucleoside-diphosphate reductase beta chain: MY9_1890.
2. dADP <=> dATP. ATP + dADP <=> ADP + dATP (R01137, EC 2.7.4.6). Catalysed by nucleoside-diphosphate kinase: MY9_2280.
3. New starting compound: GDP <=> dGDP. dGDP + Thioredoxin disulfide + H2O <=> GDP + Thioredoxin (R02019, EC 1.17.4.1). Catalysed by ribonucleoside-diphosphate reductase alpha chain: MY9_1889; ribonucleoside-diphosphate reductase beta chain: MY9_1890.
4. dGDP <=> dGTP. ATP + dGDP <=> ADP + dGTP (R01857, EC 2.7.4.6). Catalysed by nucleoside-diphosphate kinase: MY9_2280.
5. New starting compound: CDP <=> dCDP. dCDP + Thioredoxin disulfide + H2O <=> Thioredoxin + CDP (R02024, EC 1.17.4.1). Catalysed by ribonucleoside-diphosphate reductase alpha chain: MY9_1889; ribonucleoside-diphosphate reductase beta chain: MY9_1890.
6. dCDP <=> dCTP. ATP + dCDP <=> ADP + dCTP (R02326, EC 2.7.4.6). Catalysed by nucleoside-diphosphate kinase: MY9_2280.
7. New starting compound: UDP <=> dUDP. dUDP + Thioredoxin disulfide + H2O <=> Thioredoxin + UDP (R02018, EC 1.17.4.1). Catalysed by ribonucleoside-diphosphate reductase alpha chain: MY9_1889; ribonucleoside-diphosphate reductase beta chain: MY9_1890.
8. dUDP <=> dUTP. ATP + dUDP <=> ADP + dUTP (R02331, EC 2.7.4.6). Catalysed by nucleoside-diphosphate kinase: MY9_2280.

## Siroheme biosynthesis, glutamyl-tRNA => siroheme (module M00846, complete in this genome)
1. L-Glutamyl-tRNA(Glu) <=> (S)-4-Amino-5-oxopentanoate. Reaction R04109 (MY9_2802), as in step 1 of module M00926.
2. (S)-4-Amino-5-oxopentanoate <=> 5-Aminolevulinate. Reaction R02272 (MY9_0960, MY9_2797), as in step 2 of module M00926.
3. 5-Aminolevulinate <=> Porphobilinogen. Reaction R00036 (MY9_2798), as in step 3 of module M00926.
4. Porphobilinogen <=> Hydroxymethylbilane. Reaction R00084 (MY9_2800), as in step 4 of module M00926.
5. Hydroxymethylbilane <=> Uroporphyrinogen III. Reaction R03165 (MY9_1336, MY9_2799, MY9_0338), as in step 5 of module M00926.
6. Uroporphyrinogen III <=> Precorrin 2. 2 S-Adenosyl-L-methionine + Uroporphyrinogen III <=> 2 S-Adenosyl-L-homocysteine + Precorrin 2 (R03194, EC 2.1.1.107). Catalysed by uroporphyrin-III C-methyltransferase: MY9_1707; uroporphyrinogen III methyltransferase / synthase: MY9_0338.
7. Precorrin 2 <=> Sirohydrochlorin. Precorrin 2 + NAD+ <=> Sirohydrochlorin + NADH + H+ (R03947, EC 1.3.1.76). Catalysed by precorrin-2 dehydrogenase: MY9_1709.
8. Sirohydrochlorin <=> Siroheme. Siroheme + 2 H+ <=> Fe2+ + Sirohydrochlorin (R02864, EC 4.99.1.4). Catalysed by sirohydrochlorin ferrochelatase: MY9_1708.

## Shikimate pathway, phosphoenolpyruvate + erythrose-4P => chorismate (module M00022, complete in this genome)
1. Phosphoenolpyruvate + D-Erythrose 4-phosphate <=> 2-Dehydro-3-deoxy-D-arabino-heptonate 7-phosphate. Phosphoenolpyruvate + D-Erythrose 4-phosphate + H2O <=> 2-Dehydro-3-deoxy-D-arabino-heptonate 7-phosphate + Orthophosphate (R01826, EC 2.5.1.54). Catalysed by 3-deoxy-7-phosphoheptulonate synthase / chorismate mutase: MY9_2978.
2. 2-Dehydro-3-deoxy-D-arabino-heptonate 7-phosphate <=> 3-Dehydroquinate. 2-Dehydro-3-deoxy-D-arabino-heptonate 7-phosphate <=> 3-Dehydroquinate + Orthophosphate (R03083, EC 4.2.3.4). Catalysed by 3-dehydroquinate synthase: MY9_2276.
3. 3-Dehydroquinate <=> 3-Dehydroshikimate. 3-Dehydroquinate <=> 3-Dehydroshikimate + H2O (R03084, EC 4.2.1.10). Catalysed by 3-dehydroquinate dehydratase I: MY9_2320; 3-dehydroquinate dehydratase II: MY9_2469.
4. 3-Dehydroshikimate <=> Shikimate. Shikimate + NADP+ <=> 3-Dehydroshikimate + NADPH + H+ (R02413, EC 1.1.1.25). Catalysed by shikimate dehydrogenase: MY9_2592.
5. Shikimate <=> Shikimate 3-phosphate. ATP + Shikimate <=> ADP + Shikimate 3-phosphate (R02412, EC 2.7.1.71). Catalysed by shikimate kinase: MY9_0323.
6. Shikimate 3-phosphate <=> 5-O-(1-Carboxyvinyl)-3-phosphoshikimate. Phosphoenolpyruvate + Shikimate 3-phosphate <=> Orthophosphate + 5-O-(1-Carboxyvinyl)-3-phosphoshikimate (R03460, EC 2.5.1.19). Catalysed by 3-phosphoshikimate 1-carboxyvinyltransferase: MY9_2266.
7. 5-O-(1-Carboxyvinyl)-3-phosphoshikimate <=> Chorismate. 5-O-(1-Carboxyvinyl)-3-phosphoshikimate <=> Chorismate + Orthophosphate (R01714, EC 4.2.3.5). Catalysed by chorismate synthase: MY9_2277.

## UDP-MurNAc biosynthesis, Fru-6P => UDP-MurNAc (module M00995, complete in this genome)
1. D-Fructose 6-phosphate <=> D-Glucosamine 6-phosphate. L-Glutamine + D-Fructose 6-phosphate <=> L-Glutamate + D-Glucosamine 6-phosphate (R00768, EC 2.6.1.16). Catalysed by glutamine---fructose-6-phosphate transaminase (isomerizing): MY9_0183.
2. D-Glucosamine 6-phosphate <=> alpha-D-Glucosamine 1-phosphate. alpha-D-Glucosamine 1-phosphate <=> D-Glucosamine 6-phosphate (R02060, EC 5.4.2.10). Catalysed by phosphoglucosamine mutase: MY9_0181.
3. alpha-D-Glucosamine 1-phosphate <=> N-Acetyl-alpha-D-glucosamine 1-phosphate. Acetyl-CoA + alpha-D-Glucosamine 1-phosphate <=> CoA + N-Acetyl-alpha-D-glucosamine 1-phosphate (R05332, EC 2.3.1.157). Catalysed by bifunctional UDP-N-acetylglucosamine pyrophosphorylase / glucosamine-1-phosphate N-acetyltransferase: MY9_0050.
4. N-Acetyl-alpha-D-glucosamine 1-phosphate <=> UDP-N-acetyl-alpha-D-glucosamine. UTP + N-Acetyl-alpha-D-glucosamine 1-phosphate <=> Diphosphate + UDP-N-acetyl-alpha-D-glucosamine (R00416, EC 2.7.7.23). Catalysed by bifunctional UDP-N-acetylglucosamine pyrophosphorylase / glucosamine-1-phosphate N-acetyltransferase: MY9_0050.
5. UDP-N-acetyl-alpha-D-glucosamine <=> UDP-N-acetyl-3-(1-carboxyvinyl)-D-glucosamine. Phosphoenolpyruvate + UDP-N-acetyl-alpha-D-glucosamine <=> UDP-N-acetyl-3-(1-carboxyvinyl)-D-glucosamine + Orthophosphate (R00660, EC 2.5.1.7). Catalysed by UDP-N-acetylglucosamine 1-carboxyvinyltransferase: MY9_3757, MY9_3793.
6. UDP-N-acetyl-3-(1-carboxyvinyl)-D-glucosamine <=> UDP-N-acetylmuramate. UDP-N-acetylmuramate + NAD+ <=> UDP-N-acetyl-3-(1-carboxyvinyl)-D-glucosamine + NADH + H+ (R03191, EC 1.3.1.98). Catalysed by UDP-N-acetylmuramate dehydrogenase: MY9_1667. Alternatively: UDP-N-acetylmuramate + NADP+ <=> UDP-N-acetyl-3-(1-carboxyvinyl)-D-glucosamine + NADPH + H+ (R03192, EC 1.3.1.98). Catalysed by UDP-N-acetylmuramate dehydrogenase: MY9_1667.

## Methylcitrate cycle (module M00982, complete in this genome)
1. Oxaloacetate + Propanoyl-CoA <=> 2-Methylcitrate. 2-Methylcitrate + CoA <=> Propanoyl-CoA + Oxaloacetate + H2O (R00931, EC 2.3.3.5). Catalysed by 2-methylcitrate synthase: MY9_2906.
